# Triacylglycerol Degradation TG(18:1(9Z)/18:1(9Z)/16:0) (SMP0012780, PW013643)

Organism: Arabidopsis thaliana
Category: Metabolite Pathway / Metabolic

## Description
In higher plants, the primary seed storage reserve is triacylglycerol rather than carbohydrates. Thus, triacylglycerol degradation is an important pathway from which plants obtain energy for growth. First, triacylglycerol lipase, an enzyme localized to the oil body (storage vacuole) membrane, catalyzes the conversion of a triglyceride into a 1,2-diglyceride. Second, the predicted enzyme diglyceride lipase (coloured orange in the image) is theorized to catalyze the conversion of a 1,2-diglyceride iinto a 2-acylglycerol. Third, a 2-acylglycerol is spontaneously converted into a 1-monoglyceride. Fourth, acylhydrolase catalyzes the conversion of a 1-monoglyceride into glycerol. Fifth, glycerol kinase catalyzes the conversion of glycerol into glycerol 3-phosphate. Sixth, glycerol-3-phosphate dehydrogenase (coloured dark green in the image), localized to the mitochondrial inner membrane, catalyzes the conversion of glycerol 3-phosphate into glycerone phosphate.

## Steps
1. Water + TG(18:1(9Z)/18:1(9Z)/16:0) => DG(18:1(9Z)/18:1(9Z)/0:0) + Palmitic acid + Hydrogen Ion; catalysed by triacylglycerol lipase (SDP1); EC 3.1.1.3
2. DG(18:1(9Z)/18:1(9Z)/0:0) + Water => Oleic acid + MG(0:0/18:1(9Z)/0:0) + Hydrogen Ion; catalysed by diglyceride lipase (?); EC 3.1.1.34/3.1.1.79
3. MG(0:0/18:1(9Z)/0:0) => MG(18:1(9Z)/0:0/0:0); spontaneous
4. Water + MG(18:1(9Z)/0:0/0:0) => Glycerol + Oleic acid + Hydrogen Ion; catalysed by acylhydrolase (DSEL); EC 3.1.1.23
5. Glycerol + Adenosine triphosphate <=> Adenosine diphosphate + Hydrogen Ion + Glycerol 3-phosphate; catalysed by glycerol kinase (NHO1); EC 2.7.1.30
6. Transport: Glycerol 3-phosphate [Cytosol] => Glycerol 3-phosphate [Mitochondrial Inner Membrane]; transporter: glycerol 3-phosphate transporter (?)
7. Glycerol 3-phosphate + an electron-transfer quinone => Glycerone phosphate + electron-transfer quinol; catalysed by glycerol-3-phosphate dehydrogenase (SDP6); EC 1.1.5.3

## Linked pathways
diacylglycerol and triacylglycerol biosynthesis via TG(18:1(9Z)/18:1(9Z)/16:0)

## Proteins
glycerol kinase (NHO1, Q9M8L4); acylhydrolase (DSEL, O49523); glycerol 3-phosphate transporter (?, Z0Z000); glycerol-3-phosphate dehydrogenase (SDP6, Q9SS48); diglyceride lipase (?, Z0Z000); triacylglycerol lipase (SDP1, Q9LZA6)

## Metabolites
Adenosine diphosphate; Adenosine triphosphate; DG(18:1(9Z)/18:1(9Z)/0:0); Glycerol; Glycerol 3-phosphate; Glycerone phosphate; Hydrogen Ion; MG(0:0/18:1(9Z)/0:0); MG(18:1(9Z)/0:0/0:0); Oleic acid; Palmitic acid; TG(18:1(9Z)/18:1(9Z)/16:0); Water; an electron-transfer quinone; electron-transfer quinol

## References
PMID 22303259, PMID 21477884, PMID 14756771, PMID 12586344, PMID 11130712, PMID 27862469, PMID 11130713